TBhypo3815 (celawson87/reverseEcology): Lysine degradation
Organism: an organism or community that the file does not name
3 reactions and 4 genes.
The model file names no subsystems; reactions are grouped by the subsystem or pathway that their identifiers have in BiGG, VMH, KEGG or MetaCyc, so a group may be only a fragment of its pathway.

1. L-Lysine 2,3-aminomutase, EC 5.4.3.2
   L-Lysine <-> L-beta-Lysine  (cytosol)
   Genes: TBhypo3815_CDS_2969

2. (3S)-3,6-Diaminohexanoate 5,6-aminomutase, EC 5.4.3.3
   L-beta-Lysine <-> (3S,5S)-3,5-Diaminocaproate  (cytosol)
   Genes: TBhypo3815_CDS_2612 or TBhypo3815_CDS_2613

3. L-Lysine carboxy-lyase, EC 4.1.1.18
   L-Lysine + H+ -> CO2 + Cadaverine  (cytosol)
   Genes: TBhypo3815_CDS_2638